violaxanthin, antheraxanthin and zeaxanthin interconversion in an organism or community that the file does not name
Subsystem of Oscillatoria-nigro-viridis (paromita98/RECONSTRUCTION-OF-GENOME-SCALE-METABOLIC-MODEL), a genome-scale metabolic model of an organism or community that the file does not name. It holds 4 reactions and 1 gene.

1. zeaxanthin,NADH:oxygen oxidoreductase (rxn04755_c0), EC 1.14.15.21, 1.14.13.90
   H+ + O2 + NADH + Zeaxanthin → H2O + NAD + Antheraxanthin  (cytosol)
   Genes: NC_019729_1_1905874_1907070

2. zeaxanthin,NADH:oxygen oxidoreductase (rxn04756_c0), EC 1.14.15.21, 1.14.13.90
   H+ + O2 + NADH + Antheraxanthin → H2O + NAD + Violaxanthin  (cytosol)
   Genes: NC_019729_1_1905874_1907070

3. zeaxanthin,NAD(P)H:oxygen oxidoreductase (rxn04979_c0), EC 1.14.15.21, 1.14.13.90
   H+ + O2 + NADPH + Antheraxanthin → H2O + NADP + Violaxanthin  (cytosol)
   Genes: NC_019729_1_1905874_1907070

4. zeaxanthin,NADPH:oxygen oxidoreductase (rxn04978_c0), EC 1.14.15.21, 1.14.13.90
   H+ + O2 + NADPH + Zeaxanthin → H2O + NADP + Antheraxanthin  (cytosol)
   Genes: NC_019729_1_1905874_1907070